Path2Models BMID000000140594: Reactions with no subsystem (part 5 of 8)
Organism: Mycobacterium sp. (strain JDM601)
904 reactions and 736 genes.

510. MNXR62459_i, EC 1.3.8.7
   an oxidized electron-transfer flavoprotein + a medium-chain 2,3,4-saturated fatty acyl CoA ⇌ a reduced electron-transfer flavoprotein + a medium-chain trans-2,3-dehydroacyl-CoA  (intracellular)
   Genes: MetaCyc_GHLX_184_MONOMER or MetaCyc_GHLX_186_MONOMER or MetaCyc_GHLX_187_MONOMER or MetaCyc_GHLX_194_MONOMER or MetaCyc_GHLX_232_MONOMER or MetaCyc_GHLX_256_MONOMER or MetaCyc_GHLX_257_MONOMER or MetaCyc_GHLX_263_MONOMER or MetaCyc_GHLX_696_MONOMER or MetaCyc_GHLX_712_MONOMER or MetaCyc_GHLX_739_MONOMER or MetaCyc_GHLX_740_MONOMER or MetaCyc_GHLX_741_MONOMER or MetaCyc_GHLX_742_MONOMER or MetaCyc_GHLX_744_MONOMER or MetaCyc_GHLX_748_MONOMER or MetaCyc_GHLX_812_MONOMER or MetaCyc_GHLX_865_MONOMER or MetaCyc_GHLX_866_MONOMER or MetaCyc_GHLX_884_MONOMER or MetaCyc_GHLX_940_MONOMER or MetaCyc_GHLX_943_MONOMER or MetaCyc_GHLX_1100_MONOMER or MetaCyc_GHLX_1270_MONOMER or MetaCyc_GHLX_1429_MONOMER or MetaCyc_GHLX_1524_MONOMER or MetaCyc_GHLX_1525_MONOMER or MetaCyc_GHLX_1560_MONOMER or MetaCyc_GHLX_1606_MONOMER or MetaCyc_GHLX_2505_MONOMER or MetaCyc_GHLX_2553_MONOMER or MetaCyc_GHLX_2555_MONOMER or MetaCyc_GHLX_2582_MONOMER or MetaCyc_GHLX_2614_MONOMER or MetaCyc_GHLX_2839_MONOMER or MetaCyc_GHLX_2892_MONOMER or MetaCyc_GHLX_2893_MONOMER or MetaCyc_GHLX_2899_MONOMER or MetaCyc_GHLX_2987_MONOMER or MetaCyc_GHLX_2988_MONOMER or MetaCyc_GHLX_3075_MONOMER or MetaCyc_GHLX_3254_MONOMER or MetaCyc_GHLX_3336_MONOMER or MetaCyc_GHLX_3420_MONOMER or MetaCyc_GHLX_3431_MONOMER or MetaCyc_GHLX_3432_MONOMER or MetaCyc_GHLX_3452_MONOMER or MetaCyc_GHLX_3455_MONOMER or MetaCyc_GHLX_3528_MONOMER or MetaCyc_GHLX_3529_MONOMER or MetaCyc_GHLX_3551_MONOMER or MetaCyc_GHLX_3552_MONOMER or MetaCyc_GHLX_3553_MONOMER or MetaCyc_GHLX_3559_MONOMER or MetaCyc_GHLX_3560_MONOMER or MetaCyc_GHLX_3596_MONOMER or MetaCyc_GHLX_3597_MONOMER or MetaCyc_GHLX_3680_MONOMER or MetaCyc_GHLX_3681_MONOMER or MetaCyc_GHLX_3735_MONOMER or MetaCyc_GHLX_3736_MONOMER or MetaCyc_GHLX_3761_MONOMER or MetaCyc_GHLX_3763_MONOMER or MetaCyc_GHLX_3764_MONOMER or MetaCyc_GHLX_3765_MONOMER or MetaCyc_GHLX_3801_MONOMER or MetaCyc_GHLX_3804_MONOMER or MetaCyc_GHLX_3809_MONOMER or MetaCyc_GHLX_3812_MONOMER or MetaCyc_GHLX_3821_MONOMER or MetaCyc_GHLX_3822_MONOMER or MetaCyc_GHLX_3823_MONOMER or MetaCyc_GHLX_3855_MONOMER or MetaCyc_GHLX_3856_MONOMER or MetaCyc_GHLX_3874_MONOMER or MetaCyc_GHLX_3885_MONOMER or MetaCyc_GHLX_3889_MONOMER or MetaCyc_GHLX_3899_MONOMER or MetaCyc_GHLX_3910_MONOMER or MetaCyc_GHLX_4093_MONOMER or MetaCyc_GHLX_4269_MONOMER or MetaCyc_GHLX_4301_MONOMER or MetaCyc_GHLX_4315_MONOMER or MetaCyc_GHLX_4316_MONOMER

511. MNXR24757_i, EC 1.5.8.3
   H2O + an oxidized electron-transfer flavoprotein + sarcosine ⇌ a reduced electron-transfer flavoprotein + glycine + formaldehyde  (intracellular)

512. MNXR36760_i, EC 1.3.8.5
   an oxidized electron-transfer flavoprotein + 2-methylbutanoyl-CoA ⇌ a reduced electron-transfer flavoprotein + 2-methylbut-2-enoyl-CoA  (intracellular)

513. MNXR64201_i, EC 4.2.1.17
   H2O + 2-methylbut-2-enoyl-CoA ⇌ 2-methyl-3-hydroxybutyryl-CoA  (intracellular)
   Genes: MetaCyc_GHLX_88_MONOMER or MetaCyc_GHLX_697_MONOMER or MetaCyc_GHLX_699_MONOMER or MetaCyc_GHLX_718_MONOMER or MetaCyc_GHLX_730_MONOMER or MetaCyc_GHLX_746_MONOMER or MetaCyc_GHLX_755_MONOMER or MetaCyc_GHLX_841_MONOMER or MetaCyc_GHLX_868_MONOMER or MetaCyc_GHLX_939_MONOMER or MetaCyc_GHLX_1033_MONOMER or MetaCyc_GHLX_1034_MONOMER or MetaCyc_GHLX_1103_MONOMER or MetaCyc_GHLX_1135_MONOMER or MetaCyc_GHLX_1138_MONOMER or MetaCyc_GHLX_1445_MONOMER or MetaCyc_GHLX_2051_MONOMER or MetaCyc_GHLX_2279_MONOMER or MetaCyc_GHLX_2444_MONOMER or MetaCyc_GHLX_2599_MONOMER or MetaCyc_GHLX_2679_MONOMER or MetaCyc_GHLX_2808_MONOMER or MetaCyc_GHLX_3205_MONOMER or MetaCyc_GHLX_3436_MONOMER or MetaCyc_GHLX_3438_MONOMER or MetaCyc_GHLX_3441_MONOMER or MetaCyc_GHLX_3443_MONOMER or MetaCyc_GHLX_3444_MONOMER or MetaCyc_GHLX_3445_MONOMER or MetaCyc_GHLX_3471_MONOMER or MetaCyc_GHLX_3478_MONOMER or MetaCyc_GHLX_3558_MONOMER or MetaCyc_GHLX_3640_MONOMER or MetaCyc_GHLX_3664_MONOMER or MetaCyc_GHLX_3694_MONOMER or MetaCyc_GHLX_3749_MONOMER or MetaCyc_GHLX_3799_MONOMER or MetaCyc_GHLX_3810_MONOMER or MetaCyc_GHLX_3831_MONOMER or MetaCyc_GHLX_3857_MONOMER or MetaCyc_GHLX_3883_MONOMER or MetaCyc_GHLX_3890_MONOMER or MetaCyc_GHLX_4107_MONOMER or MetaCyc_GHLX_4314_MONOMER

514. MNXR61443_i, EC 1.1.1.178
   H(+) + NADH(2-) + 2-methylacetoacetyl-CoA(4-) ⇌ 2-methyl-3-hydroxybutyryl-CoA + NAD(+)  (intracellular)
   Genes: MetaCyc_GHLX_3858_MONOMER

515. MNXR23378_i, EC 1.8.1.4
   H(+) + NADH(2-) + a [glycine-cleavage complex H protein] N6-lipoyl-L-lysine ⇌ a [glycine-cleavage complex H protein] N6-dihydrolipoyl-L-lysine + NAD(+)  (intracellular)
   Genes: MetaCyc_GHLX_455_MONOMER or MetaCyc_GHLX_1860_MONOMER or MetaCyc_GHLX_3170_MONOMER

516. MNXR20390_i, EC 2.1.2.10
   a [glycine-cleavage complex H protein] N6-aminomethyldihydrolipoyl-L-lysine + (6S)-5,6,7,8-tetrahydrofolate ⇌ a [glycine-cleavage complex H protein] N6-dihydrolipoyl-L-lysine + NH4(+) + (6R)-5,10-methylenetetrahydrofolate  (intracellular)

517. R09093
   (6R)-5,10-methylenetetrahydrofolate + H2O ⇌ formaldehyde + (6S)-5,6,7,8-tetrahydrofolate  (intracellular)
   KEGG R09093

518. methanol:hydrogen-peroxide oxidoreductase, EC 1.11.1.21, 1.11.1.6, 1.11.1.7
   2 H2O + formaldehyde ⇌ methanol + hydrogen peroxide  (intracellular)
   Genes: JDM601_3050 or JDM601_3987
   KEGG R00602

519. MNXR21002_i, EC 3.1.1.1
   H(+) + methanol + indole-3-acetate ⇌ methyl indole-3-acetate + H2O  (intracellular)
   Genes: MetaCyc_GHLX_2131_MONOMER or MetaCyc_GHLX_3385_MONOMER

520. MNXR62209_i, EC 3.1.1.1
   H2O + methyl (-)-jasmonate ⇌ H(+) + methanol + jasmonate  (intracellular)
   Genes: MetaCyc_GHLX_2131_MONOMER or MetaCyc_GHLX_3385_MONOMER

521. MNXR24752_i, EC 3.1.1.1
   H(+) + methanol + salicylate ⇌ methyl salicylate + H2O  (intracellular)
   Genes: MetaCyc_GHLX_2131_MONOMER or MetaCyc_GHLX_3385_MONOMER

522. Bromochloromethane halidohydrolase, EC 3.8.1.1
   H2O + bromochloromethane ⇌ 2 H(+) + Cl(-) + formaldehyde + bromide  (intracellular)
   Genes: MetaCyc_GHLX_4072_MONOMER
   KEGG R03523

523. S-adenosyl-L-methionine:chloride adenosyltransferase, EC 2.5.1.94
   5'-chloro-5'-deoxyadenosine + L-methionine zwitterion ⇌ S-adenosyl-L-methionine + Cl(-)  (intracellular)
   KEGG R09639

524. MNXR6043_i, EC 2.1.1.107
   S-adenosyl-L-homocysteine + precorrin-2(7-) ⇌ S-adenosyl-L-methionine + precorrin-1(8-)  (intracellular)
   Genes: MetaCyc_GHLX_2611_MONOMER

525. S-adenosyl-L-methionine:uroporphyrinogen-III C-methyltransferase, EC 2.1.1.107
   H(+) + S-adenosyl-L-homocysteine + precorrin-1(8-) ⇌ S-adenosyl-L-methionine + uroporphyrinogen III(8-)  (intracellular)
   Genes: MetaCyc_GHLX_2611_MONOMER
   KEGG R07237

526. MNXR4115_i, EC 2.1.1.130
   H(+) + precorrin-3A(7-) + S-adenosyl-L-homocysteine ⇌ S-adenosyl-L-methionine + precorrin-2(7-)  (intracellular)
   Genes: MetaCyc_GHLX_3208_MONOMER

527. MNXR63613_i, EC 4.99.1.3
   4 H(+) + cobalt-precorrin-2 ⇌ precorrin-2(7-) + Co(2+)  (intracellular)

528. MNXR9218_i, EC 2.1.1.195
   2 H(+) + S-adenosyl-L-homocysteine + cobalt-precorrin-6A ⇌ S-adenosyl-L-methionine + cobalt-precorrin-5B  (intracellular)

529. MNXR9226_i, EC 3.7.1.12
   H2O + cobalt-precorrin-5A ⇌ H(+) + cobalt-precorrin-5B + acetaldehyde  (intracellular)

530. fluoroacetaldehyde:L-threonine aldehydetransferase, EC 2.2.1.8
   4-fluoro-L-threonine zwitterion + acetaldehyde ⇌ L-threonine zwitterion + fluoroacetaldehyde  (intracellular)
   KEGG R07247

531. pyruvate carboxy-lyase (acetaldehyde-forming), EC 4.1.1.1, 4.1.1.7, 4.1.1.72, 4.1.1.74, 4.1.1.82
   H(+) + pyruvate ⇌ CO(2) + acetaldehyde  (intracellular)
   Genes: MetaCyc_GHLX_1129_MONOMER or MetaCyc_GHLX_2235_MONOMER
   KEGG R00224

532. MNXR1047_i, EC 1.11.1.6
   2 H2O + acetaldehyde ⇌ hydrogen peroxide + ethanol  (intracellular)
   Genes: MetaCyc_GHLX_4034_MONOMER

533. MNXR19333_i, EC 1.13.12.16
   nitroethane + dioxygen ⇌ nitrite + acetaldehyde + MNXM9214_i  (intracellular)
   Genes: MetaCyc_GHLX_1141_MONOMER or MetaCyc_GHLX_3752_MONOMER

534. acetyl-CoA:acetoin O-acetyltransferase, EC 2.3.1.190
   H(+) + NADH(2-) + acetyl-CoA(4-) + acetaldehyde ⇌ CoA + acetoin + NAD(+)  (intracellular)
   KEGG R09524

535. 3-methyl-2-oxobutanoate:NAD+ oxidoreductase (CoA-mehtylpropanoylating), EC 1.2.1.25
   CoA + 3-methyl-2-oxobutanoate + NAD(+) ⇌ NADH(2-) + CO(2) + isobutyryl-CoA  (intracellular)
   Genes: MetaCyc_GHLX_1443_MONOMER
   KEGG R01210

536. MNXR20389_i, EC 1.4.4.2
   glycine + a [glycine-cleavage complex H protein] N6-lipoyl-L-lysine ⇌ a [glycine-cleavage complex H protein] N6-aminomethyldihydrolipoyl-L-lysine + CO(2)  (intracellular)

537. MNXR64062_i, EC 2.3.1.-
   CoA + CO(2) + a 3-oxo-behenoyl-[acp] ⇌ an arachidoyl-[acp] + malonyl-CoA  (intracellular)

538. MNXR64053_i, EC 2.3.1.-
   a 3-oxo-arachidoyl-[acp] + CoA + CO(2) ⇌ a stearoyl-[acp] + malonyl-CoA  (intracellular)

539. MNXR63775_i, EC 3.1.2.14
   H2O + a stearoyl-[acp] ⇌ H(+) + stearate + holo-[acyl-carrier protein]  (intracellular)

540. MNXR37790_i
   a 3-oxo-petroslinoyl-[acp] + CO(2) + holo-[acyl-carrier protein] ⇌ a Δ4-hexadecenoyl-[acp] + a malonyl-[acp]  (intracellular)

541. MNXR37883_i, EC 2.3.1.41
   CO(2) + a 3-oxo-dodecanoyl-[acp] + holo-[acyl-carrier protein] ⇌ a decanoyl-[acp] + a malonyl-[acp]  (intracellular)

542. MNXR37882_i, EC 2.3.1.41
   CO(2) + a 3-oxo-decanoyl-[acp] + holo-[acyl-carrier protein] ⇌ an octanoyl-[acp] + a malonyl-[acp]  (intracellular)

543. MNXR24531_i, EC 2.3.1.41
   CoA + CO(2) + a 3-oxo-behenoyl-[acp] ⇌ icosanoyl-CoA(4-) + a malonyl-[acp]  (intracellular)
   Genes: MetaCyc_GHLX_485_MONOMER or MetaCyc_GHLX_1678_MONOMER or MetaCyc_GHLX_1679_MONOMER or MetaCyc_GHLX_2062_MONOMER or MetaCyc_GHLX_2251_MONOMER

544. MNXR37881_i, EC 2.3.1.41
   CO(2) + a 3-oxo-octanoyl-[acp] + holo-[acyl-carrier protein] ⇌ a malonyl-[acp] + a hexanoyl-[acp]  (intracellular)

545. MNXR37884_i, EC 2.3.1.41
   CO(2) + a 3-oxo-myristoyl-[acp] + holo-[acyl-carrier protein] ⇌ a dodecanoyl-[acp] + a malonyl-[acp]  (intracellular)

546. MNXR62017_i, EC 2.3.1.39
   H(+) + holo-[acyl-carrier protein] + malonyl-CoA ⇌ CoA + a malonyl-[acp]  (intracellular)
   Genes: MetaCyc_GHLX_1681_MONOMER

547. MNXR19386_i, EC 2.3.1.180
   CoA + CO(2) + an acetoacetyl-[acp] ⇌ acetyl-CoA(4-) + a malonyl-[acp]  (intracellular)
   Genes: MetaCyc_GHLX_1678_MONOMER or MetaCyc_GHLX_1679_MONOMER or MetaCyc_GHLX_2062_MONOMER

548. MNXR37931_i
   a cis-Δ3-decenoyl-[acp] + a malonyl-[acp] ⇌ a 3-oxo-cis-Δ5-dodecenoyl-[acp] + CO(2) + holo-[acyl-carrier protein]  (intracellular)
   Genes: MetaCyc_GHLX_1678_MONOMER or MetaCyc_GHLX_1679_MONOMER or MetaCyc_GHLX_2062_MONOMER

549. MNXR38007_i, EC 2.3.1.51
   1-palmitoyl-sn-glycerol 3-phosphate + a palmitoyl-[acp] ⇌ dipalmitoyl phosphatidate + holo-[acyl-carrier protein]  (intracellular)

550. RXN-13824
   precorrin-6B + S-adenosyl-L-methionine ⇌ precorrin-7: C44H52N4O14 + S-adenosyl-L-homocysteine + CO(2) + 3 H(+)  (intracellular)
   Genes: MetaCyc_GHLX_3210_MONOMER

551. MNXR37815_i, EC 2.1.1.151
   H(+) + S-adenosyl-L-homocysteine + cobalt-precorrin-3 ⇌ S-adenosyl-L-methionine + cobalt-precorrin-2  (intracellular)
   Genes: MetaCyc_GHLX_3208_MONOMER

552. MNXR32316_i, EC 2.1.1.152
   H(+) + S-adenosyl-L-homocysteine + acetate + precorrin-6A ⇌ precorrin-5(8-) + S-adenosyl-L-methionine + H2O  (intracellular)
   Genes: MetaCyc_GHLX_3223_MONOMER

553. RXN-13826
   precorrin-7: C44H52N4O14 + S-adenosyl-L-methionine ⇌ precorrin-8X(7-) + S-adenosyl-L-homocysteine + 2 H(+)  (intracellular)
   Genes: MetaCyc_GHLX_3210_MONOMER

554. MNXR37817_i, EC 2.1.1.133
   S-adenosyl-L-homocysteine + cobalt-precorrin-5A ⇌ S-adenosyl-L-methionine + cobalt-precorrin-4  (intracellular)
   Genes: MetaCyc_GHLX_3209_MONOMER

555. MNXR37816_i, EC 2.1.1.131
   H(+) + S-adenosyl-L-methionine + cobalt-precorrin-3 ⇌ S-adenosyl-L-homocysteine + cobalt-precorrin-4  (intracellular)
   Genes: MetaCyc_GHLX_3208_MONOMER

556. S-adenosyl-L-methionine:tRNA 5-methylaminomethyl-2-thiouridine methyltransferase, EC 2.1.1.61
   H(+) + S-adenosyl-L-homocysteine + tRNA containing 5-methylaminomethyl-2-thiouridylate ⇌ S-adenosyl-L-methionine + a tRNA containing 5-aminomethyl-2-thiouridine  (intracellular)
   Genes: MetaCyc_GHLX_2783_MONOMER
   KEGG R00601

557. MNXR36765_i, EC 2.1.1.131
   2 H(+) + precorrin-4(8-) + S-adenosyl-L-homocysteine ⇌ S-adenosyl-L-methionine + precorrin-3B  (intracellular)
   Genes: MetaCyc_GHLX_3208_MONOMER

558. S-Adenosyl-L-methionine:unsaturated-phospholipid methyltransferase (cyclizing), EC 2.1.1.79
   H(+) + S-adenosyl-L-homocysteine + a phospholipid cyclopropane fatty acid ⇌ a phospholipid olefinic fatty acid + S-adenosyl-L-methionine  (intracellular)
   Genes: MetaCyc_GHLX_4026_MONOMER or MetaCyc_GHLX_4054_MONOMER or MetaCyc_GHLX_4056_MONOMER
   KEGG R03411

559. MNXR57578_i, EC 4.1.99.19
   2 H(+) + 2-iminoacetate + 5'-deoxyadenosine + L-methionine zwitterion + 4-methylphenol + an oxidized electron acceptor ⇌ S-adenosyl-L-methionine + AH2 + L-tyrosine zwitterion  (intracellular)

560. MNXR62038_i, EC 1.1.99.-
   chloroacetaldehyde + AH2 ⇌ 2-chloroethanol + an oxidized electron acceptor  (intracellular)

561. donor:hydrogen-peroxide oxidoreductase, EC 1.11.1.16, 1.11.1.21, 1.11.1.7
   2 H2O + an oxidized electron acceptor ⇌ hydrogen peroxide + AH2  (intracellular)
   Genes: MetaCyc_GHLX_4034_MONOMER
   KEGG R03532

562. (R)-2-hydroxy-acid:acceptor 2-oxidoreductase, EC 1.1.99.6
   pyruvate + AH2 ⇌ (R)-lactate + an oxidized electron acceptor  (intracellular)
   Genes: MetaCyc_GHLX_2745_MONOMER
   KEGG R00297

563. MNXR62680_i, EC 1.3.99.-
   AH2 + (2E)-3-[(3aS,4S,5R,7aS)-5-hydroxy-7a-methyl-1-oxo-octahydro-1H-inden-4-yl]prop-2-enoyl-CoA ⇌ 5-hydroxy-3-[(3aS,4S,5R,7aS)-7a-methyl-1,5-dioxo-octahydro-1H-inden-4-yl]propanoyl-CoA + an oxidized electron acceptor  (intracellular)
   Genes: MetaCyc_GHLX_3761_MONOMER

564. MNXR22342_i, EC 1.1.1.145
   H(+) + NADPH + 3-[(3aS,4S,7aS)-7a-methyl-1,5-dioxo-octahydro-1H-inden-4-yl]propanoyl-CoA ⇌ 5-hydroxy-3-[(3aS,4S,5R,7aS)-7a-methyl-1,5-dioxo-octahydro-1H-inden-4-yl]propanoyl-CoA + NADP(+)  (intracellular)

565. benzoyl-CoA,NADPH:oxygen oxidoreductase (3-hydroxylating), EC 1.14.13.58
   H(+) + benzoyl-CoA + dioxygen + NADPH ⇌ 3-hydroxybenzoyl-CoA(4-) + H2O + NADP(+)  (intracellular)
   KEGG R02449

566. MNXR20711_i
   H(+) + 3-hydroxybenzoyl-CoA(4-) + dioxygen ⇌ CoA + 2,5-dihydroxybenzoate  (intracellular)

567. RXN-14023
   glycolaldehyde + H(+) + NADPH ⇌ ethylene glycol + NADP(+)  (intracellular)
   Genes: MetaCyc_GHLX_98_MONOMER or MetaCyc_GHLX_197_MONOMER or MetaCyc_GHLX_417_MONOMER or MetaCyc_GHLX_449_MONOMER or MetaCyc_GHLX_3404_MONOMER or MetaCyc_GHLX_3555_MONOMER or MetaCyc_GHLX_3563_MONOMER or MetaCyc_GHLX_3851_MONOMER or MetaCyc_GHLX_3867_MONOMER or MetaCyc_GHLX_4253_MONOMER or MetaCyc_GHLX_4292_MONOMER or MetaCyc_GHLX_4313_MONOMER

568. MNXR62516_i, EC 1.2.1.-
   H(+) + H(+) + apo-4'-lycopenoate + NADPH ⇌ apo-4'-lycopenal + H2O + NADP(+)  (intracellular)
   Genes: MetaCyc_GHLX_98_MONOMER or MetaCyc_GHLX_197_MONOMER or MetaCyc_GHLX_417_MONOMER or MetaCyc_GHLX_449_MONOMER or MetaCyc_GHLX_3404_MONOMER or MetaCyc_GHLX_3555_MONOMER or MetaCyc_GHLX_3563_MONOMER or MetaCyc_GHLX_3851_MONOMER or MetaCyc_GHLX_3867_MONOMER or MetaCyc_GHLX_4253_MONOMER or MetaCyc_GHLX_4292_MONOMER or MetaCyc_GHLX_4313_MONOMER

569. primary_alcohol:NADP+ oxidoreductase, EC 1.1.1.2, 1.1.1.71
   H(+) + aldehyde + NADPH ⇌ NADP(+) + a primary alcohol  (intracellular)
   Genes: MetaCyc_GHLX_152_MONOMER or MetaCyc_GHLX_1985_MONOMER or MetaCyc_GHLX_2387_MONOMER or MetaCyc_GHLX_3654_MONOMER or MetaCyc_GHLX_4312_MONOMER or MetaCyc_GHLX_2427_MONOMER
   KEGG R00625, R07328

570. MNXR37148_i, EC 3.8.1.5
   halide + a primary alcohol ⇌ 1-haloalkanes + H2O  (intracellular)
   Genes: MetaCyc_GHLX_4072_MONOMER

571. phosphate-monoester phosphohydrolase, EC 3.1.3.1, 3.1.3.2
   a primary alcohol + phosphate ⇌ phosphate monoester (0) + H2O  (intracellular)
   Genes: MetaCyc_GHLX_1696_MONOMER
   KEGG R00626

572. hydrogen:NADP+ oxidoreductase, EC 1.12.1.2, 1.12.1.3
   H(+) + NADPH ⇌ NADP(+) + H2  (intracellular)
   Genes: MetaCyc_GHLX_2645_MONOMER or MetaCyc_GHLX_2646_MONOMER
   KEGG R07181

573. hydrogen:(acceptor) oxidoreductase, EC 1.12.1.2, 1.12.2.1, 1.12.99.6
   AH2 ⇌ an oxidized electron acceptor + H2  (intracellular)
   Genes: MetaCyc_GHLX_2645_MONOMER or MetaCyc_GHLX_2646_MONOMER
   KEGG R07182

574. MNXR62671_i, EC 1.3.99.-
   AH2 + 3-oxocholest-4,24-dien-26-oyl-CoA ⇌ 3-oxocholest-4-en-26-oyl-CoA + an oxidized electron acceptor  (intracellular)

575. MNXR62670_i, EC 6.2.1.3
   2 H(+) + 3-oxocholest-4-en-26-oate + CoA + ATP ⇌ diphosphate(3-) + AMP + 3-oxocholest-4-en-26-oyl-CoA  (intracellular)
   Genes: MetaCyc_GHLX_34_MONOMER or MetaCyc_GHLX_122_MONOMER or MetaCyc_GHLX_181_MONOMER or MetaCyc_GHLX_191_MONOMER or MetaCyc_GHLX_261_MONOMER or MetaCyc_GHLX_377_MONOMER or MetaCyc_GHLX_734_MONOMER or MetaCyc_GHLX_751_MONOMER or MetaCyc_GHLX_754_MONOMER or MetaCyc_GHLX_867_MONOMER or MetaCyc_GHLX_1198_MONOMER or MetaCyc_GHLX_1267_MONOMER or MetaCyc_GHLX_1424_MONOMER or MetaCyc_GHLX_1651_MONOMER or MetaCyc_GHLX_1746_MONOMER or MetaCyc_GHLX_1872_MONOMER or MetaCyc_GHLX_2001_MONOMER or MetaCyc_GHLX_2044_MONOMER or MetaCyc_GHLX_2209_MONOMER or MetaCyc_GHLX_2445_MONOMER or MetaCyc_GHLX_2560_MONOMER or MetaCyc_GHLX_3297_MONOMER or MetaCyc_GHLX_3306_MONOMER or MetaCyc_GHLX_3403_MONOMER or MetaCyc_GHLX_3434_MONOMER or MetaCyc_GHLX_3446_MONOMER or MetaCyc_GHLX_3447_MONOMER or MetaCyc_GHLX_3448_MONOMER or MetaCyc_GHLX_3457_MONOMER or MetaCyc_GHLX_3468_MONOMER or MetaCyc_GHLX_3470_MONOMER or MetaCyc_GHLX_3561_MONOMER or MetaCyc_GHLX_3693_MONOMER or MetaCyc_GHLX_3703_MONOMER or MetaCyc_GHLX_3762_MONOMER or MetaCyc_GHLX_3796_MONOMER or MetaCyc_GHLX_3825_MONOMER or MetaCyc_GHLX_3830_MONOMER or MetaCyc_GHLX_3859_MONOMER or MetaCyc_GHLX_3884_MONOMER or MetaCyc_GHLX_4075_MONOMER or MetaCyc_GHLX_4129_MONOMER or MetaCyc_GHLX_4241_MONOMER or MetaCyc_GHLX_4311_MONOMER

576. MNXR14612_i, EC 2.7.7.48, 2.7.7.6
   diphosphate(3-) + RNA ⇌ RNA + ribonucleoside triphosphate  (intracellular)
   Genes: MetaCyc_GHLX_691_MONOMER or MetaCyc_GHLX_692_MONOMER or MetaCyc_GHLX_3324_MONOMER

577. MNXR61660_i, EC 3.1.27.1, 3.1.27.5
   RNA + H2O ⇌ a 3' phosphooligonucleotide + nucleoside 3'-phosphate  (intracellular)
   Genes: MetaCyc_GHLX_1364_MONOMER

578. ATP:nucleoside-diphosphate phosphotransferase, EC 2.7.4.6
   H(+) + ATP + ribonucleoside diphosphate ⇌ ribonucleoside triphosphate + ADP  (intracellular)
   Genes: MetaCyc_GHLX_1489_MONOMER
   KEGG R00331

579. MNXR36946_i, EC 3.6.1.19
   H2O + ribonucleoside triphosphate ⇌ H(+) + diphosphate(3-) + a nucleoside monophosphate  (intracellular)
   Genes: MetaCyc_GHLX_1000_MONOMER

580. MNXR61637_i, EC 3.1.11.6
   H2O + single-stranded DNA ⇌ a single-stranded oligodeoxyribonucleotide + a nucleoside monophosphate  (intracellular)
   Genes: MetaCyc_GHLX_1075_MONOMER

581. MNXR37948_i, EC 3.1.11.-
   DNA ⇌ a nucleoside monophosphate  (intracellular)
   Genes: MetaCyc_GHLX_2224_MONOMER

582. MNXR38001_i, EC 3.1.13.5
   a tRNA precursor with a 5' extension and a short 3' extension ⇌ a tRNA precursor with a 5' extension + a nucleoside monophosphate  (intracellular)

583. MNXR37999_i, EC 2.7.7.56
   ribonucleoside diphosphate + a tRNA precursor with a 5' extension ⇌ a tRNA precursor with a 5' extension and a short 3' extension + phosphate  (intracellular)
   Genes: MetaCyc_GHLX_1364_MONOMER

584. MNXR19665_i, EC 3.1.26.5
   a tRNA precursor with a 5' extension and a short 3' extension ⇌ a single-stranded RNA + a tRNA precursor with a short 3' extension  (intracellular)
   Genes: MetaCyc_GHLX_1364_MONOMER or MetaCyc_GHLX_4397_MONOMER

585. MNXR19661_i, EC 3.1.26.12
   RNase E degradation substrate mRNA ⇌ a single-stranded RNA  (intracellular)
   Genes: MetaCyc_GHLX_1364_MONOMER

586. MNXR24321_i, EC 3.1.26.12
   RNase E mRNA processing substrate ⇌ RNase E processing product mRNA + a single-stranded RNA  (intracellular)
   Genes: MetaCyc_GHLX_1364_MONOMER

587. MNXR24322_i, EC 3.1.26.12
   5S rRNA + 2 a single-stranded RNA ⇌ 9S rRNA  (intracellular)
   Genes: MetaCyc_GHLX_1364_MONOMER

588. MNXR19663_i, EC 3.1.26.3
   RNase III mRNA processing substrate ⇌ RNase III processing product mRNA + 2 a single-stranded RNA  (intracellular)
   Genes: MetaCyc_GHLX_1364_MONOMER

589. MNXR24308_i, EC 3.1.26.5
   a tRNA precursor with a 5' extension ⇌ a single-stranded RNA + an uncharged tRNA  (intracellular)
   Genes: MetaCyc_GHLX_1364_MONOMER

590. MNXR24323_i, EC 3.1.26.12
   RNase G degradation substrate mRNA ⇌ 2 a single-stranded RNA  (intracellular)
   Genes: MetaCyc_GHLX_1364_MONOMER

591. MNXR38002_i, EC 3.1.13.5
   a tRNA precursor with a short 3' extension ⇌ an uncharged tRNA + a nucleoside monophosphate  (intracellular)

592. MNXR38000_i, EC 2.7.7.56
   ribonucleoside diphosphate + an uncharged tRNA ⇌ a tRNA precursor with a short 3' extension + phosphate  (intracellular)
   Genes: MetaCyc_GHLX_1364_MONOMER

593. MNXR37944_i, EC 3.1.13.1
   a tRNA precursor with a 5' extension and a long 3' trailer ⇌ a tRNA precursor with a 5' extension + a nucleoside monophosphate  (intracellular)

594. MNXR62054_i, EC 3.6.1.9
   H2O + a dinucleotide (nucleic acid) ⇌ 2 H(+) + 2 a nucleoside monophosphate  (intracellular)
   Genes: MetaCyc_GHLX_74_MONOMER or MetaCyc_GHLX_75_MONOMER or MetaCyc_GHLX_4346_MONOMER

595. MNXR36846_i, EC 3.1.11.2
   DNA ⇌ DNA + a nucleoside monophosphate  (intracellular)
   Genes: MetaCyc_GHLX_406_MONOMER

596. MNXR36848_i, EC 3.1.13.1
   a nucleoside monophosphate ⇌ RNase II degradation substrate mRNA  (intracellular)
   Genes: MetaCyc_GHLX_1364_MONOMER

597. MNXR37998_i, EC 3.1.13.1
   a tRNA precursor with a 5' extension and a long 3' trailer ⇌ a tRNA precursor with a 5' extension and a short 3' extension + a nucleoside monophosphate  (intracellular)
   Genes: MetaCyc_GHLX_1364_MONOMER

598. MNXR24313_i, EC 3.1.26.12
   a polycistronic tRNA precursor ⇌ a tRNA precursor with a 5' extension and a short 3' extension + a polycistronic tRNA precursor  (intracellular)
   Genes: MetaCyc_GHLX_1364_MONOMER

599. MNXR24306_i, EC 3.1.26.12
   a polycistronic tRNA precursor ⇌ a polycistronic tRNA precursor + a tRNA precursor with a 5' extension and a long 3' trailer  (intracellular)
   Genes: MetaCyc_GHLX_1364_MONOMER

600. MNXR61655_i, EC 3.1.26.4
   H2O + a RNA-DNA hybrid ⇌ DNA + a nucleoside monophosphate  (intracellular)
   Genes: MetaCyc_GHLX_1696_MONOMER or MetaCyc_GHLX_2664_MONOMER

601. MNXR36914_i, EC 3.2.2.23
   DNA + 2,6-diamino-5-formamido-4-hydroxypyrimidine ⇌ a DNA containing ring-opened 7-methylguanine + H2O  (intracellular)
   Genes: MetaCyc_GHLX_904_MONOMER or MetaCyc_GHLX_1469_MONOMER

602. MNXR61647_i, EC 3.1.21.7
   H2O + DNA ⇌ a 5'-phospho terminated DNA + a 3'-hydroxy terminated DNA  (intracellular)
   Genes: MetaCyc_GHLX_979_MONOMER

603. MNXR61738_i, EC 3.2.2.21
   DNA + an alkylated nucleobase ⇌ an alkylated DNA + H2O  (intracellular)
   Genes: MetaCyc_GHLX_1877_MONOMER

604. Deoxynucleoside triphosphate:DNA deoxynucleotidyltransferase, EC 2.7.7.31, 2.7.7.49, 2.7.7.7
   2'-deoxyribonucleoside triphosphate + DNA ⇌ diphosphate(3-) + DNA  (intracellular)
   Genes: MetaCyc_GHLX_2_MONOMER or MetaCyc_GHLX_1529_MONOMER or MetaCyc_GHLX_1833_MONOMER or MetaCyc_GHLX_2216_MONOMER or MetaCyc_GHLX_2224_MONOMER or MetaCyc_GHLX_3249_MONOMER or MetaCyc_GHLX_3975_MONOMER or MetaCyc_GHLX_4041_MONOMER
   KEGG R00379

605. MNXR63932_i, EC 2.7.7.41
   H(+) + a 1,2-diacylglycerol-3-phosphate + CTP(3-) ⇌ diphosphate(3-) + a CDP-2,3,4-saturated-diacylglycerol  (intracellular)
   Genes: MetaCyc_GHLX_2638_MONOMER

606. MNXR63860_i, EC 2.7.7.77
   H(+) + MoO2-molybdopterin cofactor + GTP ⇌ diphosphate(3-) + Mo(VI)-molybdopterin guanine dinucleotide  (intracellular)
   Genes: MetaCyc_GHLX_1481_MONOMER

607. MNXR20176_i, EC 6.3.4.15
   a biotinylated [BCCP monomer] + diphosphate(3-) + AMP ⇌ a [biotin-carboxyl-carrier protein monomer] + ATP + biotin  (intracellular)

608. MNXR49040_i, EC 2.8.1.6
   H(+) + biotin + 2 5'-deoxyadenosine + 2 L-methionine zwitterion + an unsulfurated sulfur acceptor ⇌ dethiobiotin(1-) + 2 S-adenosyl-L-methionine + S-sulfanyl-[acceptor]  (intracellular)
   Genes: MetaCyc_GHLX_2193_MONOMER

609. MNXR49618_i
   an L-cysteine desulfurase + S-sulfanyl-[acceptor] ⇌ an [L-cysteine desulfurase]-S-sulfanyl-L-cysteine + a sulfur acceptor  (intracellular)
   Genes: MetaCyc_GHLX_2287_MONOMER or MetaCyc_GHLX_2784_MONOMER

610. MNXR24160_i, EC 2.8.1.7
   L-cysteine zwitterion + an L-cysteine desulfurase ⇌ L-alanine zwitterion + an [L-cysteine desulfurase]-S-sulfanyl-L-cysteine  (intracellular)
   Genes: MetaCyc_GHLX_2287_MONOMER or MetaCyc_GHLX_2784_MONOMER

611. MNXR22265_i
   AMP + an L-cysteine desulfurase + a thiocarboxy-adenylated-[ThiS-Protein] ⇌ an [L-cysteine desulfurase]-S-sulfanyl-L-cysteine + a carboxy-adenylated-[ThiS sulfur-carrier protein]  (intracellular)

612. MNXR24016_i
   a ThiI sulfur-carrier protein + AMP + a thiocarboxy-adenylated-[ThiS-Protein] ⇌ a [ThiI sulfur-carrier protein]-S-sulfanylcysteine + a carboxy-adenylated-[ThiS sulfur-carrier protein]  (intracellular)

613. MNXR49832_i, EC 2.8.1.7
   L-cysteine zwitterion + a [ThiI sulfur-carrier protein]-L-cysteine ⇌ a [ThiI sulfur-carrier protein]-S-sulfanylcysteine + L-alanine zwitterion  (intracellular)
   Genes: MetaCyc_GHLX_2287_MONOMER or MetaCyc_GHLX_2784_MONOMER

614. MNXR62633_i, EC 2.8.1.7
   H(+) + L-cysteine zwitterion + a sulfur acceptor ⇌ L-alanine zwitterion + S-sulfanyl-[acceptor]  (intracellular)
   Genes: MetaCyc_GHLX_2287_MONOMER or MetaCyc_GHLX_2784_MONOMER

615. MNXR57577_i, EC 4.1.99.17
   3 H(+) + 5'-deoxyadenosine + formate + L-methionine zwitterion + 4-amino-2-methyl-5-phosphonatomethylpyrimidine(2-) + carbon monoxide ⇌ S-adenosyl-L-methionine + 5-amino-1-(5-phosphonato-D-ribosyl)imidazol-3-ium  (intracellular)
   Genes: MetaCyc_GHLX_400_MONOMER

616. MNXR49698_i, EC 2.1.1.-
   S-adenosyl-L-homocysteine + a methylated methyl acceptor ⇌ S-adenosyl-L-methionine + a demethylated methyl acceptor  (intracellular)

617. R02961, EC 2.1.1.72
   H(+) + DNA-6-Methyl-Amino-Purines + S-adenosyl-L-homocysteine ⇌ DNA-Adenines + S-adenosyl-L-methionine  (intracellular)
   Genes: MetaCyc_GHLX_1317_MONOMER
   KEGG R02961

618. MNXR61481_i, EC 2.1.1.113
   H(+) + S-adenosyl-L-homocysteine + a DNA-N4-methylcytosine ⇌ DNA-Cytosines + S-adenosyl-L-methionine  (intracellular)
   Genes: MetaCyc_GHLX_1317_MONOMER

619. MNXR57541_i, EC 2.1.1.221
   H(+) + S-adenosyl-L-homocysteine + N1-methylguanine9 in tRNA ⇌ guanine9 in tRNA + S-adenosyl-L-methionine  (intracellular)
   Genes: MetaCyc_GHLX_2668_MONOMER

620. MNXR57540_i, EC 2.1.1.228
   H(+) + S-adenosyl-L-homocysteine + N1-methylguanine37 in tRNA ⇌ guanine37 in tRNA + S-adenosyl-L-methionine  (intracellular)
   Genes: MetaCyc_GHLX_2668_MONOMER